One subsystem of TRUNC_100 (petemeng/metagenomics-best-practices), a genome-scale metabolic model of an organism or community that the file does not name: 30 reactions and 5 genes.

- CoA + 3-Oxoadipyl-CoA -> Acetyl-CoA + Succinyl-CoA in the cytosol. Succinyl-CoA:acetyl-CoA C-acyltransferase (EC 2.3.1.16, 2.3.1.9), encoded by TRUNC_100__k141_18579_16 or TRUNC_100__k141_56029_11. KEGG R00829; MetaNetX MNXR94967.
- 2 Acetyl-CoA <-> CoA + Acetoacetyl-CoA in the cytosol. Acetyl-CoA:acetyl-CoA C-acetyltransferase (EC 2.3.1.16, 2.3.1.9), encoded by TRUNC_100__k141_18579_16 or TRUNC_100__k141_56029_11. KEGG R00238; MetaNetX MNXR95194.
- H+ + NADPH + Acetoacetyl-CoA -> NADP + (R)-3-Hydroxybutanoyl-CoA in the cytosol. (R)-3-Hydroxybutanoyl-CoA:NADP+ oxidoreductase (EC 1.1.1.36), encoded by TRUNC_100__k141_18579_15. KEGG R01977; MetaNetX MNXR107256.
- 2 H+ + NADPH + Acetoacetyl-CoA -> NADP + 3-Hydroxybutanoyl-CoA in the cytosol. (S)-3-Hydroxybutanoyl-CoA:NADP+ oxidoreductase (EC 1.1.1.36), encoded by TRUNC_100__k141_18579_15. KEGG R05576; MetaNetX MNXR109694.
- NAD + M_3_Hydroxybutyryl_CoA <-> 2 H+ + NADH + Acetoacetyl-CoA in the cytosol. 3_Hydroxybutyryl_CoA_reductase (EC 1.1.1.36), encoded by TRUNC_100__k141_18579_15.
- Acetyl-CoA + Propionyl-CoA <-> CoA + 2-Methylacetoacetyl-CoA in the cytosol. acetyl-CoA:propanoyl-CoA 2-C-acetyltransferase (EC 2.3.1.16, 2.3.1.9), encoded by TRUNC_100__k141_18579_16 or TRUNC_100__k141_56029_11. KEGG R00927; MetaNetX MNXR95195.
- Acetyl-CoA + Butyryl-CoA <-> CoA + 3-Oxohexanoyl-CoA in the cytosol. butanoyl-CoA:acetyl-CoA C-butanoyltransferase (EC 2.3.1.16, 2.3.1.9), encoded by TRUNC_100__k141_18579_16 or TRUNC_100__k141_56029_11. KEGG R01177; MetaNetX MNXR95196.
- H+ + NADPH + 3-Oxohexanoyl-CoA <-> NADP + (R)-Hydroxyhexanoyl-CoA in the cytosol. (3R)-3-Hydroxyacyl-CoA:NADP+ oxidoreductase (EC 1.1.1.36), encoded by TRUNC_100__k141_18579_15.
- Acetyl-CoA + Octanoyl-CoA <-> CoA + 3-Oxodecanoyl-CoA in the cytosol. Octanoyl-CoA:acetyl-CoA C-acyltransferase (EC 2.3.1.16, 2.3.1.9), encoded by TRUNC_100__k141_18579_16 or TRUNC_100__k141_56029_11. KEGG R03778; MetaNetX MNXR95198.
- H+ + NADPH + 3-Oxodecanoyl-CoA <-> NADP + (R)-Hydroxydecanoyl-CoA in the cytosol. (3R)-3-Hydroxyacyl-CoA:NADP+ oxidoreductase (EC 1.1.1.36), encoded by TRUNC_100__k141_18579_15.
- Acetyl-CoA + Myristoyl-CoA <-> CoA + 3-Oxopalmitoyl-CoA in the cytosol. myristoyl-CoA:acetylCoA C-myristoyltransferase (EC 2.3.1.16, 2.3.1.9), encoded by TRUNC_100__k141_18579_16 or TRUNC_100__k141_56029_11. KEGG R03991; MetaNetX MNXR95203.
- Acetyl-CoA + Decanoyl-CoA <-> CoA + 3-Oxododecanoyl-CoA in the cytosol. Decanoyl-CoA:acetyl-CoA C-acyltransferase (EC 2.3.1.16, 2.3.1.9), encoded by TRUNC_100__k141_18579_16 or TRUNC_100__k141_56029_11. KEGG R04742; MetaNetX MNXR95200.
- H+ + NADPH + 3-Oxododecanoyl-CoA <-> NADP + (R)-3-Hydroxydodecanoyl-CoA in the cytosol. (R)-Hydroxyacyl-CoA:NADP oxidoreductase (EC 1.1.1.36), encoded by TRUNC_100__k141_18579_15.
- Acetyl-CoA + Hexanoyl-CoA <-> CoA + 3-Oxooctanoyl-CoA in the cytosol. Hexanoyl-CoA:acetyl-CoA C-acyltransferase (EC 2.3.1.16, 2.3.1.9), encoded by TRUNC_100__k141_18579_16 or TRUNC_100__k141_56029_11. KEGG R04747; MetaNetX MNXR109092.
- H+ + NADPH + 3-Oxooctanoyl-CoA <-> NADP + (R)-Hydroxyoctanoyl-CoA in the cytosol. (3R)-3-Hydroxyacyl-CoA:NADP+ oxidoreductase (EC 1.1.1.36), encoded by TRUNC_100__k141_18579_15.
- CoA + Benzoyl acetyl-CoA <-> H+ + Acetyl-CoA + Benzoyl-CoA in the cytosol. rxn03796 (EC 2.3.1.16, 2.3.1.9), encoded by TRUNC_100__k141_18579_16 or TRUNC_100__k141_56029_11. KEGG R05506; MetaNetX MNXR109642.
- Acetyl-CoA + Acyl-CoA <-> CoA + 3-Oxoacyl-CoA in the cytosol. Acyl-CoA:acetyl-CoA C-acyltransferase (EC 2.3.1.16, 2.3.1.9), encoded by TRUNC_100__k141_18579_16 or TRUNC_100__k141_56029_11. KEGG R00391; MetaNetX MNXR100928.
- NADP + (R)-3-Hydroxyacyl-CoA <-> H+ + NADPH + 3-Oxoacyl-CoA in the cytosol. (3R)-3-Hydroxyacyl-CoA:NADP+ oxidoreductase (EC 1.1.1.36), encoded by TRUNC_100__k141_18579_15. KEGG R01779; MetaNetX MNXR107165.
- Acetyl-CoA + Lauroyl-CoA <-> CoA + 3-Oxotetradecanoyl-CoA in the cytosol. Lauroyl-CoA:acetyl-CoA C-acyltransferase (EC 2.3.1.16, 2.3.1.9), encoded by TRUNC_100__k141_18579_16 or TRUNC_100__k141_56029_11. KEGG R03858; MetaNetX MNXR95201.
- H+ + NADPH + 3-Oxotetradecanoyl-CoA <-> NADP + (R)-3-hydroxytetradecanoyl-coa in the cytosol. (3R)-3-Hydroxyacyl-CoA:NADP+ oxidoreductase (EC 1.1.1.36), encoded by TRUNC_100__k141_18579_15.
- Acetyl-CoA + OPC6-CoA <-> CoA + 3-Oxo-OPC8-CoA in the cytosol. rxn07681 (EC 2.3.1.16, 2.3.1.9), encoded by TRUNC_100__k141_18579_16 or TRUNC_100__k141_56029_11. KEGG R07891; MetaNetX MNXR111474.
- Acetyl-CoA + OPC4-CoA <-> CoA + 3-Oxo-OPC6-CoA in the cytosol. rxn07685 (EC 2.3.1.16, 2.3.1.9), encoded by TRUNC_100__k141_18579_16 or TRUNC_100__k141_56029_11. KEGG R07895; MetaNetX MNXR111478.
- Acetyl-CoA + (+)-7-Isojasmonic acid CoA <-> CoA + 3-Oxo-OPC4-CoA in the cytosol. rxn07689 (EC 2.3.1.16, 2.3.1.9), encoded by TRUNC_100__k141_18579_16 or TRUNC_100__k141_56029_11. KEGG R07899; MetaNetX MNXR111482.
- Acetyl-CoA + (4Z,7Z,10Z,13Z,16Z,19Z)-Docosahexaenoyl-CoA <-> CoA + (6Z,9Z,12Z,15Z,18Z,21Z)-3-Oxotetracosahexa-6,9,12,15,18,21-enoyl-CoA in the cytosol. rxn07727 (EC 2.3.1.16, 2.3.1.9), encoded by TRUNC_100__k141_18579_16 or TRUNC_100__k141_56029_11. KEGG R07937; MetaNetX MNXR111520.
- Acetyl-CoA + (4Z,7Z,10Z,13Z,16Z)-Docosapentaenoyl-CoA <-> CoA + (6Z,9Z,12Z,15Z,18Z)-3-Oxotetracosapenta-6,9,12,15,18-enoyl-CoA in the cytosol. rxn07743 (EC 2.3.1.16, 2.3.1.9), encoded by TRUNC_100__k141_18579_16 or TRUNC_100__k141_56029_11. KEGG R07953; MetaNetX MNXR111536.
- CoA + 7-Methyl-3-oxo-6-octenoyl-CoA <-> Acetyl-CoA + 5-Methylhex-4-enoyl-CoA in the cytosol. 7-methyl-3-oxo-6-octenoyl-CoA:acetyl-CoA C-acyltransferase (EC 2.3.1.16, 2.3.1.9), encoded by TRUNC_100__k141_18579_16 or TRUNC_100__k141_56029_11. KEGG R08091; MetaNetX MNXR111670.
- CoA + 5-Methyl-3-oxo-4-hexenoyl-CoA <-> H+ + Acetyl-CoA + Dimethylacryloyl-CoA in the cytosol. 3-methylcrotonyl-CoA:acetyl-CoA C-acyltransferase (EC 2.3.1.16, 2.3.1.9), encoded by TRUNC_100__k141_18579_16 or TRUNC_100__k141_56029_11. KEGG R08095; MetaNetX MNXR111674.
- ATP + CoA + Butyrate -> H+ + AMP + PPi + Butyryl-CoA in the cytosol. Butanoate:CoA ligase (AMP-forming) (EC 6.2.1.2, 6.2.1.3), encoded by TRUNC_100__k141_30242_2 or TRUNC_100__k141_31794_20. KEGG R01176; MetaNetX MNXR106852.
- CoA + 3alpha,7alpha-Dihydroxy-5beta-24-oxocholestanoyl-CoA -> Propionyl-CoA + Chenodeoxyglycocholoyl-CoA in the cytosol. acetyl-CoA C-acyltransferase, putative / 3-ketoacyl-CoA thiolase, putative (EC 2.3.1.16, 2.3.1.9), encoded by TRUNC_100__k141_18579_16 or TRUNC_100__k141_56029_11.
- CoA + 3-Oxostearoyl-CoA -> H+ + Acetyl-CoA + Palmitoyl-CoA in the cytosol. 3-ketoacyl-CoA thiolase (EC 2.3.1.16, 2.3.1.9), encoded by TRUNC_100__k141_18579_16 or TRUNC_100__k141_56029_11.

Subsystem: 4-oxopentanoate degradation